One subsystem of SRR9206372.asm1 (Gibbons-Lab/2021_microbiome_course_data), a genome-scale metabolic model of an organism or community that the file does not name: 8 reactions and 10 genes.
The model file names no subsystems; reactions are grouped by the subsystem or pathway that their identifiers have in BiGG, VMH, KEGG or MetaCyc, so a group may be only a fragment of its pathway.

- L-Glutamine + H2O → L-Glutamate + Ammonium in the cytosol. Glutaminase (EC 1.4.1.13, 1.4.7.1, 3.5.1.2, 3.5.1.38, 4.3.3.6, 6.3.4.2, 6.3.5.2, 6.3.5.4, 6.3.5.5), encoded by k141_17_179 or k141_17_180 or k141_24_152 or k141_43_394 or k141_66_29.
- L-Glutamate + H+ → 4-Aminobutanoate + CO2 in the cytosol. Glutamate Decarboxylase (EC 4.1.1.15), encoded by k141_24_114.
- L-Glutamate + H2O + NAD+ ⇌ 2-Oxoglutarate + H+ + NADH + Ammonium in the cytosol. Glutamate dehydrogenase  NAD (EC 1.4.1.2, 1.4.1.3, 1.4.1.4), encoded by k141_7_38.
- L-Glutamate + H2O + NADP+ ⇌ 2-Oxoglutarate + H+ + NADPH + Ammonium in the cytosol. Glutamate dehydrogenase (NADP) (EC 1.4.1.13, 1.4.1.3, 1.4.1.4), encoded by k141_17_11 or k141_43_394 or k141_7_38.
- 2-Oxoglutarate + L-Glutamine + H+ + NADH → 2 L-Glutamate + NAD+ in the cytosol. Glutamate synthase  NADH2 (EC 1.4.1.14), encoded by k141_17_66 or k141_43_394.
- 2-Oxoglutarate + L-Glutamine + H+ + NADPH → 2 L-Glutamate + NADP+ in the cytosol. Glutamate synthase (NADPH) (EC 1.4.1.13), encoded by k141_17_66 or k141_43_394.
- L-Glutamine + H2O → L-Glutamate + Ammonium in the periplasm. Glutaminase (EC 1.4.1.13, 1.4.7.1, 3.5.1.2, 3.5.1.38, 4.3.3.6, 6.3.4.2, 6.3.5.2, 6.3.5.4, 6.3.5.5), encoded by k141_48_115.
- N-Acetyl-D-glucosamine 1-phosphate + H+ + UTP ⇌ Diphosphate + UDP-N-acetyl-D-galactosamine in the cytosol. UDP N acetylglucosamine diphosphorylase (EC 2.7.7.23), no gene assigned.

Genes: k141_24_114, k141_7_38, k141_17_11, k141_43_394, k141_17_179, k141_17_180, k141_24_152, k141_66_29, k141_48_115, k141_17_66

Subsystem: Glutamate metabolism